One subsystem of AGORA2 Escherichia coli KTE165, a genome-scale metabolic model of Escherichia coli KTE165, version 2.01: 6 reactions and 8 genes.

- L-Carnitinyl-CoA ⇌ crotonobetainyl-CoA + Water in the cytosol. Carnityl-CoA dehydratse (EC 4.2.1.149), encoded by WP_000004399.1 or A31K_RS12505. MetaNetX MNXR20191.
- 2,3-Dihydroxybenzoate + ATP + proton → (2,3-Dihydroxybenzoyl)adenylate + Diphosphate in the cytosol. 2,3-dihydroxybenzoate adenylate synthase (EC 2.7.7.58), encoded by A31K_RS09615. MetaNetX MNXR1543.
- L-Arginyl-Protein + Water + proton ⇌ Ammonium + Protein L-citrulline in the cytosol. Protein arginine iminohydrolase, encoded by A31K_RS10245.
- Nicotinamide adenine dinucleotide phosphate + Protein dithiol ⇌ proton + Nicotinamide adenine dinucleotide phosphate - reduced + Protein disulfide in the cytosol. NADPH protein-disulfide oxidoreductase, encoded by A31K_RS13895. MetaNetX MNXR7442.
- ATP + Dephospho-CoA + proton ⇌ Adenine + 2-(5-triphosphoribosyl)-3-dephospho-CoA in the cytosol. triphosphoribosyl-dephospho-CoA synthase, encoded by WP_001295473.1 or A31K_RS00495.
- Water + Peptide-L-methionine + Oxidized thioredoxin ⇌ Peptide-L-methionine (R)-S-oxide + Reduced thioredoxin in the cytosol. Peptide-methionine thioredoxin-disulfide S-oxidoreductase, encoded by A31K_RS04360. MetaNetX MNXR85179.

Genes: WP_000004399.1, A31K_RS12505, A31K_RS09615, A31K_RS10245, A31K_RS13895, WP_001295473.1, A31K_RS00495, A31K_RS04360

Subsystem: Others